TBhypo9906 (celawson87/reverseEcology): Phenylalanine metabolism
Organism: an organism or community that the file does not name
3 reactions and 4 genes.
The model file names no subsystems; reactions are grouped by the subsystem or pathway that their identifiers have in BiGG, VMH, KEGG or MetaCyc, so a group may be only a fragment of its pathway.

- L-Phenylalanine + H+ → CO2 + Phenethylamine in the cytosol. L-Phenylalanine carboxy-lyase (EC 4.1.1.28, 4.1.1.53), encoded by TBhypo9906_CDS_1405.
- NAD + (3S)-3-Hydroxyadipyl-CoA ⇌ NADH + H+ + 3-Oxoadipyl-CoA in the cytosol. (S)-3-hydroxyacyl-CoA:NAD+ oxidoreductase (EC 1.1.1.157, 1.1.1.35), encoded by (TBhypo9906_CDS_1591 or TBhypo9906_CDS_953) and TBhypo9906_CDS_1591.
- NAD + CoA + Acetaldehyde ⇌ NADH + Acetyl-CoA + H+ in the cytosol. acetaldehyde:NAD+ oxidoreductase (CoA-acetylating) (EC 1.2.1.10), encoded by TBhypo9906_CDS_1796.

Genes: TBhypo9906_CDS_1405, TBhypo9906_CDS_1591, TBhypo9906_CDS_953, TBhypo9906_CDS_1796